Vitamin B2 metabolism in Lactobacillus paracasei CRF28
Subsystem of AGORA2 Lactobacillus paracasei CRF28, a genome-scale metabolic model of Lactobacillus paracasei CRF28, version 2.01. It holds 4 reactions and 3 genes.
Reactions are grouped by the subsystem they have in other AGORA2 strains.

1. Ferroxidase (FERO), EC 1.16.3.1
   4 Fe2+ + 4 proton + O2 -> 4 Fe3+ + 2 Water  (cytoplasm)
   Genes: LCACRF28_RS13155

2. GTP diphosphokinase (GTPDPK), EC 2.7.6.5
   ATP + GTP -> AMP + Guanosine 3-diphosphate 5-triphosphate + proton  (cytoplasm)
   Genes: LCACRF28_RS07110

3. Riboflavin Kinase (RBFK), EC 2.7.1.26
   ATP + Riboflavin -> ADP + FMN + proton  (cytoplasm)
   Genes: 1051654.3.1510_17_19.peg

4. FMN Adenylyltransferase (FMNAT), EC 2.7.7.2
   ATP + FMN + proton -> Flavin adenine dinucleotide oxidized + Diphosphate  (cytoplasm)
   Genes: 1051654.3.1510_17_19.peg

Genes: LCACRF28_RS13155, 1051654.3.1510_17_19.peg, LCACRF28_RS07110